C4 photosynthetic carbon assimilation cycle, PEPCK type in an organism or community that the file does not name
Subsystem of ec042 (PaulineGHG/aucomana), a genome-scale metabolic model of an organism or community that the file does not name. It holds 7 reactions and 11 genes.

1. aspartate aminotransferase
   L-aspartate + 2-oxoglutarate ⇌ oxaloacetate + L-glutamate  (cytosol)
   Genes: (EC042_2531) or (EC042_1019) or (EC042_2598) or (EC042_1567)

2. aspartate aminotransferase
   2-oxoglutarate + L-aspartate ⇌ oxaloacetate + L-glutamate  (cytosol)
   Genes: (EC042_2531) or (EC042_1019) or (EC042_2598) or (EC042_1567)

3. NADP-dependent malic enzyme
   (S)-malate + NADP+ ⇌ H+ + NADPH + oxaloacetate  (cytosol)
   Genes: EC042_2662

4. phosphoenolpyruvate carboxykinase [ATP]
   oxaloacetate + ATP → phosphoenolpyruvate + ADP + CO2  (cytosol)
   Genes: EC042_3664

5. phosphoenolpyruvate carboxylase
   phosphoenolpyruvate + hydrogencarbonate → phosphate + oxaloacetate  (cytosol)
   Genes: EC042_4331

6. NADP-dependent malic enzyme
   (S)-malate + NADP+ → pyruvate + CO2 + NADPH  (cytosol)
   Genes: EC042_2662

7. carbonic anhydrase 2
   hydrogencarbonate + H+ ⇌ CO2 + H2O  (cytosol)
   Genes: (EC042_0125) or (EC042_0376) or (EC042_0037) or (EC042_1263)

Genes: EC042_2531, EC042_1019, EC042_2598, EC042_1567, EC042_2662, EC042_4331, EC042_3664, EC042_0125, EC042_0376, EC042_0037, EC042_1263